One subsystem of Paenibacillus_SEED_model (davidarturolr/BCOM4102), a genome-scale metabolic model of an organism or community that the file does not name: 15 reactions and 14 genes.
The model file names no subsystems; reactions are grouped by the subsystem or pathway that their identifiers have in BiGG, VMH, KEGG or MetaCyc, so a group may be only a fragment of its pathway.

reaction | equation | compartment | EC | gene rule | PMID
5 6 7 8 tetrahydrobiopterin NAD plus oxidoreductase | NADH + H+ + Dihydrobiopterin ⇌ NAD + Tetrahydrobiopterin | cytosol_0 | 1.5.1.34, 1.6.99.7 | fig|6666666.757261.peg.48 | -
5 6 7 8 tetrahydrobiopterin NADP plus oxidoreductase | NADPH + H+ + Dihydrobiopterin ⇌ NADP + Tetrahydrobiopterin | cytosol_0 | 1.5.1.34 | fig|6666666.757261.peg.48 | -
chorismate:L-glutamine aminotransferase | L-Glutamine + Chorismate ⇌ L-Glutamate + ADC | cytosol_0 | 2.6.1.85 | fig|6666666.757261.peg.1013 or fig|6666666.757261.peg.1013 or fig|6666666.757261.peg.1014 | -
7,8-dihydropteroate:L-glutamate ligase (ADP-forming) | ATP + L-Glutamate + Dihydropteroate → ADP + Phosphate + H+ + Dihydrofolate | cytosol_0 | 6.3.2.12, 6.3.2.17 | fig|6666666.757261.peg.4430 and fig|6666666.757261.peg.4430 | -
Tetrahydrofolate:L-glutamate gamma-ligase (ADP-forming) | ATP + L-Glutamate + Tetrahydrofolate → ADP + Phosphate + H+ + THF-L-glutamate | cytosol_0 | 6.3.2.17 | fig|6666666.757261.peg.4430 and fig|6666666.757261.peg.4430 | -
4-amino-4-deoxychorismate pyruvate-lyase | ADC → Pyruvate + H+ + ABEE | cytosol_0 | 4.1.3.38 | fig|6666666.757261.peg.1012 | -
2 amino 4 hydroxy 6 hydroxymethyl 7 8 dihydropteridine diphosphate 4 aminobenzoate 2 amino 4 hydroxydihydropteridine 6 methenyltransferase | ABEE + 2-Amino-4-hydroxy-6-hydroxymethyl-7-8-dihydropteridinediphosphate → PPi + H+ + Dihydropteroate | cytosol_0 | 2.5.1.15 | fig|6666666.757261.peg.1011 or fig|6666666.757261.peg.4052 | -
2 amino 4 hydroxy 6 hydroxymethyl 7 8 dihydropteridine 4 aminobenzoate 2 amino 4 hydroxydihydropteridine 6 methenyltransferase | ABEE + 6-hydroxymethyl dihydropterin ⇌ H2O + Dihydropteroate | cytosol_0 | 2.5.1.15 | fig|6666666.757261.peg.1011 or fig|6666666.757261.peg.4052 | -
GTP 8 9 hydrolase | H2O + GTP → Formamidopyrimidine nucleoside triphosphate | cytosol_0 | 3.5.4.16 | fig|6666666.757261.peg.1920 or fig|6666666.757261.peg.1865 | -
formamidopyrimidine nucleoside triphosphate amidohydrolase | H2O + Formamidopyrimidine nucleoside triphosphate ⇌ Formate + H+ + 2,5-Diaminopyrimidine nucleoside triphosphate | cytosol_0 | 3.5.4.16 | fig|6666666.757261.peg.1920 or fig|6666666.757261.peg.1865 | -
2 5 Diaminopyrimidine nucleoside triphosphate mutase | 2,5-Diaminopyrimidine nucleoside triphosphate ⇌ 2,5-Diamino-6-(5'-triphosphoryl-3',4'-trihydroxy-2'-oxopentyl)- amino-4-oxopyrimidine | cytosol_0 | 3.5.4.16 | fig|6666666.757261.peg.1920 or fig|6666666.757261.peg.1865 | -
2 Amino 4 hydroxy 6 erythro 1 2 3 trihydroxypropyl dihydropteridine triphosphate hydrolase | 2,5-Diamino-6-(5'-triphosphoryl-3',4'-trihydroxy-2'-oxopentyl)- amino-4-oxopyrimidine → H2O + 7,8-Dihydroneopterin 3'-triphosphate | cytosol_0 | 3.5.4.16 | fig|6666666.757261.peg.1920 or fig|6666666.757261.peg.1865 | -
2 Amino 4 hydroxy 6 erythro 1 2 3 trihydroxypropyl dihydropteridine triphosphate phosphohydrolase alkaline optimum | 3 H2O + 7,8-Dihydroneopterin 3'-triphosphate → 3 Phosphate + 3 H+ + Dihydroneopterin | cytosol_0 | 3.1.3.1 | fig|6666666.757261.peg.2347 or fig|6666666.757261.peg.2267 or fig|6666666.757261.peg.3370 | -
2 amino 4 hydroxy 6 D erythro 1 2 3 trihydroxypropyl 7 8 dihydropteridine glycolaldehyde lyase | Dihydroneopterin ⇌ Glycolaldehyde + 6-hydroxymethyl dihydropterin | cytosol_0 | 4.1.2.25 | fig|6666666.757261.peg.1010 | -
ATP 2 amino 4 hydroxy 6 hydroxymethyl 7 8 dihydropteridine 6 pyrophosphotransferase | ATP + 6-hydroxymethyl dihydropterin ⇌ AMP + H+ + 2-Amino-4-hydroxy-6-hydroxymethyl-7-8-dihydropteridinediphosphate | cytosol_0 | 2.7.6.3 | fig|6666666.757261.peg.1009 | -

Subsystem: Folate biosynthesis